One subsystem of AGORA 1.03 Helicobacter pylori 26695, a genome-scale metabolic model of Helicobacter pylori 26695: 17 reactions and 16 genes.

reaction | equation | compartment | EC | gene rule | PMID
3-deoxy-D-manno-octulosonic-acid 8-phosphate synthease, reversible | D-Arabinose 5-phosphate + H2O + Phosphoenolpyruvate ⇌ 3-Deoxy-D-manno-octulosonate 8-phosphate + phosphate | cytosol | - | 85962.8.peg.3 | -
3-deoxy-manno-octulosonate-8-phosphatase | H2O + 3-Deoxy-D-manno-octulosonate 8-phosphate → 3-Deoxy-D-manno-2-octulosonate + phosphate | cytosol | 3.1.3.45 | 85962.8.peg.1651 | -
3-deoxy-manno-octulosonate cytidylyltransferase | CTP + 3-Deoxy-D-manno-2-octulosonate → CMP-3-deoxy-D-manno-octulosonate + Diphosphate | cytosol | 2.7.7.38 | 85962.8.peg.241 | -
3-deoxy-D-manno-octulosonic acid transferase | CMP-3-deoxy-D-manno-octulosonate + KDO-lipid IV(A) ⇌ CMP + H+ + KDO(2)-lipid IV(A) | cytosol | - | 85962.8.peg.995 | -
Endotoxin Synthesis (lauroyl transferase) | Dodecanoyl-ACP (n-C12:0ACP) + KDO(2)-lipid IV(A) → acyl carrier protein + KDO(2)-lipid IV(A) with laurate | cytosol | 2.3.1.241 | 85962.8.peg.291 | -
3-deoxy-D-manno-octulosonic acid transferase | CMP-3-deoxy-D-manno-octulosonate + 2,3,23-Tetrakis(beta-hydroxymyristoyl)-D-glucosaminyl-1,6-beta-D-glucosamine 1,4-bisphosphate → CMP + H+ + KDO-lipid IV(A) | cytosol | 2.4.99.12 | 85962.8.peg.995 | -
sedoheptulose 7-phosphate isomerase (reversible) | Sedoheptulose 7-phosphate ⇌ D-Glycero-D-manno-heptose 7-phosphate | cytosol | - | 85962.8.peg.889 | -
D-glycero-D-manno-heptose 7-phosphate kinase | ATP + D-Glycero-D-manno-heptose 7-phosphate → ADP + D-Glycero-D-manno-heptose 1,7-bisphosphate + H+ | cytosol | - | 85962.8.peg.890 | -
D-glycero-D-manno-heptose 1,7-bisphosphate phosphatase | D-Glycero-D-manno-heptose 1,7-bisphosphate + H2O → D-Glycero-D-manno-heptose 1-phosphate + phosphate | cytosol | - | 85962.8.peg.892 | -
D-glycero-D-manno-hepose 1-phosphate adenyltransferase | ATP + D-Glycero-D-manno-heptose 1-phosphate + H+ → ADP-D-glycero-D-manno-heptose + Diphosphate | cytosol | 2.7.7.70 | 85962.8.peg.890 | -
ADP-D-glycero-D-manno-heptose epimerase | ADP-D-glycero-D-manno-heptose → ADP-L-glycero-D-manno-heptose | cytosol | 5.1.3.20 | 85962.8.peg.891 | -
heptosyltransferase I (LPS core synthesis) | ADP-L-glycero-D-manno-heptose + KDO(2)-lipid (A) → ADP + H+ + heptosyl-kdo2-lipidA | cytosol | 2.4 | 85962.8.peg.290 | -
heptosyltransferase II (LPS core synthesis) | ADP-L-glycero-D-manno-heptose + heptosyl-kdo2-lipidA → ADP + H+ + heptosyl-heptosyl-kdo2-lipidA | cytosol | 2 | 85962.8.peg.1248 or 85962.8.peg.1344 | -
UDP-3-O-acetylglucosamine deacetylase | H2O + UDP-3-O-(3-hydroxytetradecanoyl)-N-acetylglucosamine → acetate + UDP-3-O-(3-hydroxytetradecanoyl)-D-glucosamine | cytosol | 3.5.1.108 | 85962.8.peg.1101 | -
UDP-3-O-(3-hydroxymyristoyl)glucosamine acyltransferase | (R)-3-Hydroxytetradecanoyl-[acyl-carrier protein] + UDP-3-O-(3-hydroxytetradecanoyl)-D-glucosamine → acyl carrier protein + H+ + UDP-2,3-bis(3-hydroxytetradecanoyl)glucosamine | cytosol | 2.3.1.191 | 85962.8.peg.206 | -
Lipid A disaccaride synthase | 2,3-Bis(3-hydroxytetradecanoyl)-beta-D-glucosaminyl 1-phosphate + UDP-2,3-bis(3-hydroxytetradecanoyl)glucosamine → H+ + Lipid A Disaccharide + UDP | cytosol | 2.4.1.182 | 85962.8.peg.899 | -
Tetraacyldisaccharide 4kinase | ATP + Lipid A Disaccharide → ADP + H+ + 2,3,23-Tetrakis(beta-hydroxymyristoyl)-D-glucosaminyl-1,6-beta-D-glucosamine 1,4-bisphosphate | cytosol | 2.7.1.130 | 85962.8.peg.342 | -

Subsystem: Lipopolysaccharide biosynthesis